Glycerolipid metabolism in Helicobacter pylori SouthAfrica20
Subsystem of 1352356.3 (emmamglass/PATHGENN), a genome-scale metabolic model of Helicobacter pylori SouthAfrica20. It holds 3 reactions and 3 genes.
The model file names no subsystems; reactions are grouped by the subsystem or pathway that their identifiers have in BiGG, VMH, KEGG or MetaCyc, so a group may be only a fragment of its pathway.
Identifiers like mhw:ACT01_07725 are KEGG genes, often of other species, which seem to stand in for this genome's matching genes.

reaction | equation | compartment | EC | gene rule | PMID
Phosphatidylglycerol:Membrane-Derived-Oligosaccharide-D-Glucose Glycerophosphotransferase | Diglucosyl-diacylglycerol + Phosphatidylglycerol <=> Glycerophosphoglycoglycerolipid + 1,2-Diacyl-sn-glycerol | cytosol | 2.7.8.20 | mhw:ACT01_07725 | -
UDPglucose:1,2-diacylglycerol 3-D-glucosyltransferase | UDP-glucose + 1,2-Diacyl-sn-glycerol <=> Glcbeta1->3acyl2Gro + UDP | cytosol | 2.4.1.157, 2.4.1.336 | mpz:Marpi_0366 | -
ATP:1,2-diacylglycerol 3-phosphotransferase | ATP + 1,2-Diacyl-sn-glycerol <=> ADP + H+ + 1,2-diacyl-sn-glycerol 3-phosphate | cytosol | 2.7.1.107 | hpys:HPSA20_0731 | -